Cardiolipin Biosynthesis CL(i-13:0/22:0/i-22:0/23:0) (SMP0253362)

Organism: Homo sapiens
Category: Metabolite Pathway / Metabolic

Reactions among these elements:
1. Dihydroxyacetone phosphate + NADH => Glycerol 3-phosphate + NAD; enzyme: Glycerol-3-phosphate dehydrogenase [NAD(+)], cytoplasmic (GPD1)
2. Isotridecanoyl-CoA + Glycerol 3-phosphate => Coenzyme A + LysoPA(i-13:0/0:0); enzyme: Glycerol-3-phosphate acyltransferase (GPAM)

Proteins:
Glycerol-3-phosphate dehydrogenase [NAD(+)], cytoplasmic (GPD1, P21695); 1-Acyl-sn-glycerol-3-phosphate acyltransferase epsilon (AGPAT5, Q9NUQ2); Phosphatidate cytidylyltransferase 2 (CDS2, O95674); CDP-diacylglycerol--glycerol-3-phosphate 3-phosphatidyltransferase, mitochondrial (PGS1, Q32NB8); Phosphatidylglycerophosphatase and protein-tyrosine phosphatase 1 (PTPMT1, Q8WUK0); Cardiolipin synthase (CRLS1, Q9UJA2); Glycerol-3-phosphate acyltransferase

Genes in the diagram:
GPAM

Metabolites:
Coenzyme A; Cytidine monophosphate; Cytidine triphosphate; Dihydroxyacetone phosphate; Docosanoyl-CoA; Glycerol 3-phosphate; Hydrogen Ion; Isotridecanoyl-CoA; LysoPA(i-13:0/0:0); NAD; NADH; PG(16:0/16:0); Phosphate; Pyrophosphate; Water

Summary:
Cardiolipin (CL) is an important component of the inner mitochondrial membrane where it constitutes about 20% of the total lipid composition. It is essential for the optimal function of numerous enzymes that are involved in mitochondrial energy metabolism (Wikipedia). Cardiolipin biosynthesis occurs mainly in the mitochondria, but there also exists an alternative synthesis route for CDP-diacylglycerol that takes place in the endoplasmic reticulum. This second route may supplement this pathway. All membrane-localized enzymes are coloured dark green in the image. First, dihydroxyacetone phosphate (or glycerone phosphate) from glycolysis is used by the cytosolic enzyme glycerol-3-phosphate dehydrogenase [NAD(+)] to synthesize sn-glycerol 3-phosphate. Second, the mitochondrial outer membrane enzyme glycerol-3-phosphate acyltransferase esterifies an acyl-group to the sn-1 position of sn-glycerol 3-phosphate to form 1-acyl-sn-glycerol 3-phosphate (lysophosphatidic acid or LPA). Third, the enzyme 1-acyl-sn-glycerol-3-phosphate acyltransferase converts LPA into phosphatidic acid (PA or 1,2-diacyl-sn-glycerol 3-phosphate) by esterifying an acyl-group to the sn-2 position of the glycerol backbone. PA is then transferred to the inner mitochondrial membrane to continue cardiolipin synthesis. Fourth, magnesium-dependent phosphatidate cytidylyltransferase catalyzes the conversion of PA into CDP-diacylglycerol. Fifth, CDP-diacylglycerol--glycerol-3-phosphate 3-phosphatidyltransferase synthesizes phosphatidylglycerophosphate (PGP). Sixth, phosphatidylglycerophosphatase and protein-tyrosine phosphatase dephosphorylates PGP to form phosphatidylglycerol (PG). Last, cardiolipin synthase catalyzes the synthesis of cardiolipin by transferring a phosphatidyl group from a second CDP-diacylglycerol to PG. It requires a divalent metal cation cofactor.

References:
PMID 16678169, PMID 21173190, PMID 22409430, PMID 18238778, PMID 16460752, PMID 24549054, PMID 7772607, PMID 14702039, PMID 17974005